One subsystem of lane122s000540_bin.2.p (franciscozorrilla/soil_auxo), a genome-scale metabolic model of an organism or community that the file does not name: 3 reactions.
The model file names no subsystems; reactions are grouped by the subsystem or pathway that their identifiers have in BiGG, VMH, KEGG or MetaCyc, so a group may be only a fragment of its pathway.

- H2O [cytosol] + 4 UDPglucose [cytosol] → Cellulose (n=4 repeating units) [periplasm] + 4 H+ [cytosol] + 4 UDP [cytosol]. Cellulose synthase  UDP forming, no gene assigned.
- Cellulose (n=4 repeating units) + H2O → 2 Cellobiose in the periplasm. Endo 1 4 D glucanase cellolose, no gene assigned.
- Cellobiose + H2O → 2 D-Glucose in the periplasm. Beta glucosidase  periplasmic, no gene assigned.

Subsystem: Cell Envelope Biosynthesis, Cellulose Metabolism